Phosphatidylethanolamine Biosynthesis PE(15:0/18:2(9Z,12Z)) (SMP0015122, PW015994)

Organism: Homo sapiens
Category: Metabolite Pathway / Metabolic

Description:
Phosphatidylethanolamines (PE) are a class of phospholipids that incorporate a phosphoric acid headgroup into a diacylglycerol backbone. They are the second most abundant phospholipid in eukaryotic cell membranes, and contrary to phosphatidylcholine, it is concentrated with phosphatidylserine in the cell membrane's inner leaflet. In Homo sapiens, there exist two phosphatidylethanolamine biosynthesis pathways. In the visualization, all enzymes that are dark green in colour are membrane-localized. The first pathway synthesizes phosphatidylethanolamine from ethanolamine via the Kennedy pathway. First, the cytosol-localized enzyme choline/ethanolamine kinase catalyzes the conversion of choline into phosphocholine. Second, choline-phosphate cytidylyltransferase, localized to the endoplasmic reticulum membrane, catalyzes the conversion of phosphocholine to CDP-choline. Last, choline/ethanolaminephosphotransferase catalyzes phosphatidylcholine biosynthesis from CDP-choline. It requires either magnesium or manganese ions as cofactors. Phosphatidylethanolamine is also synthesized from phosphatidylserine at the mitochondrial inner membrane by phosphatidylserine decarboxylase. Phosphatidylserine, itself, is synthesized using a base-exchange reaction with phosphatidylcholine. This reaction is catalyzed by phosphatidylserine synthase which is located in the endoplasmic reticulum membrane.

Reactions:
1. Ethanolamine + Adenosine triphosphate => Adenosine diphosphate + Hydrogen Ion + O-Phosphoethanolamine; catalysed by Choline kinase alpha (CHKA); EC 2.7.1.82
2. Cytidine triphosphate + O-Phosphoethanolamine => CDP-Ethanolamine + Pyrophosphate; catalysed by Ethanolamine-phosphate cytidylyltransferase (PCYT2); EC 2.7.7.14
3. CDP-Ethanolamine + DG(15:0/18:2(9Z,12Z)/0:0) => Cytidine monophosphate + PE(15:0/18:2(9Z,12Z)); catalysed by Choline/ethanolaminephosphotransferase 1 (CEPT1)
4. PC(15:0/18:2(9Z,12Z)) + L-Serine => Choline + PS(15:0/18:2(9Z,12Z)); catalysed by Phosphatidylserine synthase 1 (PTDSS1); EC 2.7.8.-
5. PS(15:0/18:2(9Z,12Z)) => Carbon dioxide + PE(15:0/18:2(9Z,12Z)); catalysed by Phosphatidylserine decarboxylase proenzyme (PISD)

Linked pathways:
Phosphatidylcholine Biosynthesis via PC(15:0/18:2(9Z,12Z))

Proteins:
Phosphatidylserine synthase 1 (PTDSS1, P48651); Phosphatidylserine decarboxylase proenzyme (PISD, Q9UG56); Ethanolamine-phosphate cytidylyltransferase (PCYT2, Q99447); Choline/ethanolaminephosphotransferase 1 (CEPT1, Q9Y6K0); Choline kinase alpha (CHKA, P35790)

Metabolites:
Adenosine diphosphate; Adenosine triphosphate; CDP-Ethanolamine; Carbon dioxide; Choline; Cytidine monophosphate; Cytidine triphosphate; DG(15:0/18:2(9Z,12Z)/0:0); Ethanolamine; Hydrogen Ion; L-Serine; O-Phosphoethanolamine; PC(15:0/18:2(9Z,12Z)); PE(15:0/18:2(9Z,12Z)); PS(15:0/18:2(9Z,12Z)); Pyrophosphate

References:
PMID 22791820, PMID 10893425, PMID 19915674, PMID 1618328, PMID 16554811, PMID 15489334, PMID 9083101, PMID 14702039